One subsystem of Phycisphaera-mikurensis (paromita98/RECONSTRUCTION-OF-GENOME-SCALE-METABOLIC-MODEL), a genome-scale metabolic model of Phycisphaera mikurensis: 10 reactions and 2 genes.

reaction | equation | compartment | EC | gene rule | PMID
hypoxanthine:NAD+ oxidoreductase | H2O + NAD + HYXN <-> H+ + NADH + XAN | cytosol | 1.17.1.4, 1.1.1.204 | - | -
xanthine:NAD+ oxidoreductase | H2O + NAD + XAN <-> H+ + NADH + Urate | cytosol | 1.17.1.4, 1.1.1.204 | - | -
Xanthine:oxygen oxidoreductase | H2O + O2 + XAN -> H2O2 + Urate | cytosol | 1.17.3.2, 1.1.3.22 | NC_017080_1_3630771_3632297 and NC_017080_1_3632327_3634642 | -
Hypoxanthine:oxygen oxidoreductase | H2O + O2 + HYXN -> H2O2 + XAN | cytosol | 1.17.3.2, 1.1.3.22 | NC_017080_1_3630771_3632297 and NC_017080_1_3632327_3634642 | -
1-methylxanthine:oxygen oxidoreductase | H2O + O2 + 1-Methylxanthine -> H2O2 + 1-Methyluric acid | cytosol | 1.17.3.2, 1.1.3.22 | NC_017080_1_3630771_3632297 and NC_017080_1_3632327_3634642 | -
1,7-dimethylxanthine:oxygen oxidoreductase | H2O + O2 + Paraxanthine -> H2O2 + 1,7-Dimethyluric acid | cytosol | 1.17.3.2, 1.1.3.22 | NC_017080_1_3630771_3632297 and NC_017080_1_3632327_3634642 | -
3,7-dimethylxanthine:oxygen oxidoreductase | H2O + O2 + Theobromine -> H2O2 + 3,7-Dimethyluric acid | cytosol | 1.17.3.2, 1.1.3.22 | NC_017080_1_3630771_3632297 and NC_017080_1_3632327_3634642 | -
7-methylxanthine:oxygen oxidoreductase | H2O + O2 + 7-Methylxanthine -> H2O2 + 7-Methyluric acid | cytosol | 1.17.3.2, 1.1.3.22 | NC_017080_1_3630771_3632297 and NC_017080_1_3632327_3634642 | -
6-mercaptopurin:oxygen oxidoreductase | 2 H2O + 2 O2 + Mercaptopurine -> 2 H2O2 + 6-Thiourate | cytosol | 1.17.3.2, 1.1.3.22 | NC_017080_1_3630771_3632297 and NC_017080_1_3632327_3634642 | -
4-imidazolone-5-propanoate:oxygen oxidoreductase | H+ + H2O + O2 + 4-Imidazolone-5-propanoate -> H2O2 + Hydantoin-propionate | cytosol | 1.17.3.2, 1.1.3.22 | NC_017080_1_3630771_3632297 and NC_017080_1_3632327_3634642 | -

Subsystem: caffeine degradation III (bacteria, via demethylation)